KBase model GCF_001514435.1: Glycolysis / Gluconeogenesis
Organism: Streptococcus thermophilus
18 reactions and 29 genes.
The model file names no subsystems; reactions are grouped by the subsystem or pathway that their identifiers have in BiGG, VMH, KEGG or MetaCyc, so a group may be only a fragment of its pathway.

1. Salicin 6-phosphate glucohydrolase, EC 3.2.1.86
   H2O + Salicin-6P => beta-D-Glucose 6-phosphate + Saligenin  (cytosol)
   Genes: AVT04_RS09360 and AVT04_RS09365 and AVT04_RS09355 and AVT04_RS09370
   KEGG R05134

2. beta-D-Glucose 6-phosphate ketol-isomerase, EC 5.3.1.9
   beta-D-Glucose 6-phosphate <=> D-fructose-6-phosphate  (cytosol)
   Genes: AVT04_RS03835
   KEGG R03321

3. ATP:beta-D-glucose 6-phosphotransferase, EC 2.7.1.1, 2.7.1.2
   ATP + beta-D-Glucose <=> ADP + H+ + beta-D-Glucose 6-phosphate  (cytosol)
   Genes: AVT04_RS01300
   KEGG R01600

4. alpha-D-Glucose 6-phosphate ketol-isomerase, EC 5.1.3.15, 5.3.1.9
   D-glucose-6-phosphate <=> beta-D-Glucose 6-phosphate  (cytosol)
   Genes: AVT04_RS03835
   KEGG R02739

5. D-Glyceraldehyde-3-phosphate:NAD+ oxidoreductase(phosphorylating), EC 1.2.1.12, 1.2.1.59
   NAD + Phosphate + Glyceraldehyde3-phosphate <=> NADH + H+ + 1,3-Bisphospho-D-glycerate  (cytosol)
   Genes: AVT04_RS06150
   KEGG R01061

6. ATP:3-phospho-D-glycerate 1-phosphotransferase, EC 2.7.2.3
   ATP + 3-Phosphoglycerate <=> ADP + 1,3-Bisphospho-D-glycerate  (cytosol)
   Genes: AVT04_RS06175
   KEGG R01512

7. (S)-Lactate:NAD+ oxidoreductase, EC 1.1.1.27
   NAD + L-Lactate <=> NADH + Pyruvate + H+  (cytosol)
   Genes: AVT04_RS01700 and AVT04_RS08465
   KEGG R00703

8. ATP:pyruvate 2-O-phosphotransferase, EC 2.7.1.40
   ATP + Pyruvate <=> ADP + Phosphoenolpyruvate + H+  (cytosol)
   Genes: AVT04_RS08865
   KEGG R00200

9. 2-phospho-D-glycerate hydro-lyase (phosphoenolpyruvate-forming), EC 4.2.1.11
   2-Phospho-D-glycerate <=> H2O + Phosphoenolpyruvate  (cytosol)
   Genes: AVT04_RS01745
   KEGG R00658

10. pyruvate:thiamin diphosphate acetaldehydetransferase (decarboxylating), EC 1.2.4.1, 2.2.1.6, 4.1.1.1
   Pyruvate + TPP + H+ => CO2 + 2-Hydroxyethyl-ThPP  (cytosol)
   Genes: (AVT04_RS05720 and AVT04_RS05715) or AVT04_RS00495
   KEGG R00014

11. D-glyceraldehyde-3-phosphate aldose-ketose-isomerase, EC 5.3.1.1
   Glyceraldehyde3-phosphate <=> Glycerone-phosphate  (cytosol)
   Genes: AVT04_RS02460
   KEGG R01015

12. acetyl-CoA:enzyme N6-(dihydrolipoyl)lysine S-acetyltransferase, EC 2.3.1.12
   Acetyl-CoA + Dihydrolipoamide <=> CoA + S-Acetyldihydrolipoamide  (cytosol)
   Genes: AVT04_RS09445
   KEGG R02569

13. Arbutin 6-phosphate glucohydrolase, EC 3.2.1.86
   H2O + Arbutin-6P => Quinol + beta-D-Glucose 6-phosphate  (cytosol)
   Genes: AVT04_RS09360 and AVT04_RS09365 and AVT04_RS09355 and AVT04_RS09370
   KEGG R05133

14. 2-Phospho-D-glycerate 2,3-phosphomutase, EC 5.4.2.1, 5.4.2.11, 5.4.2.12
   2-Phospho-D-glycerate <=> 3-Phosphoglycerate  (cytosol)
   Genes: AVT04_RS08820
   KEGG R01518

15. Ethanol:NAD+ oxidoreductase, EC 1.1.1.1, 1.1.1.71
   NAD + Ethanol <=> NADH + H+ + Acetaldehyde  (cytosol)
   Genes: AVT04_RS00440 and AVT04_RS00675 and AVT04_RS00670 and AVT04_RS05680 and AVT04_RS05660 and AVT04_RS05670 and AVT04_RS05675 and AVT04_RS00680
   KEGG R00754

16. alpha-D-Glucose 1-phosphate 1,6-phosphomutase, EC 5.4.2.2, 5.4.2.5
   Glucose-1-phosphate <=> D-glucose-6-phosphate  (cytosol)
   Genes: AVT04_RS01070
   KEGG R08639

17. D-glucose 1-epimerase, EC 5.1.3.3
   D-Glucose <=> beta-D-Glucose  (cytosol)
   Genes: AVT04_RS07940
   KEGG R01602

18. D-glyceraldehyde 3-phosphate:NADP+ oxidoreductase, EC 1.2.1.9
   H2O + NADP + Glyceraldehyde3-phosphate => NADPH + 2 H+ + 3-Phosphoglycerate  (cytosol)
   Genes: AVT04_RS08545
   KEGG R01058